One subsystem of GCA_000742135.1 (dienerlab/2026_strain_course), a genome-scale metabolic model of an organism or community that the file does not name: 6 reactions and 4 genes.

1. Nicotinate-nucleotide:dimethylbenzimidazole phospho-D-ribosyltransferase, EC 2.4.2.21
   Nicotinate ribonucleotide + Dimethylbenzimidazole <=> H+ + Niacin + alpha-Ribazole 5'-phosphate  (cytosol)
   Genes: KN046818_1_3411 or KN046818_1_4133

2. alpha-ribazole 5-phosphate phosphatase, EC 3.1.3.73
   H2O + alpha-Ribazole 5'-phosphate => Phosphate + alpha-Ribazole  (cytosol)
   Genes: KN046818_1_1159

3. Adenosylcobalamin 5'-phosphate synthase, EC 2.7.8.26
   alpha-Ribazole + Adenosylcobinamide-GDP <=> H+ + GMP + Calomide  (cytosol)
   Genes: KN046818_1_4132

4. Nicotinate-nucleotide 5-hydroxybenzimidazole phosphoribosyltransferase, EC 2.4.2.21
   Nicotinate ribonucleotide + 5-hydroxybenzimidazole => H+ + Niacin + N1-(5-Phospho-alpha-D-ribosyl)-5-hydroxybenzimidazole  (cytosol)
   Genes: KN046818_1_3411 or KN046818_1_4133

5. adenosylcobinamide-GDP ribazoletransferase, EC 2.7.8.26
   Adenosylcobinamide-GDP + N1-(5-Phospho-alpha-D-ribosyl)-5-hydroxybenzimidazole => H+ + GMP + Coalpha-[alpha-(5-hydroxybenzimidazolyl)]-Cobeta-adenosylcobamide 5'-phosphate  (cytosol)
   Genes: KN046818_1_4132

6. adenosylcobalamin/?-ribazole phosphatase, EC 3.1.3.73
   H2O + Coalpha-[alpha-(5-hydroxybenzimidazolyl)]-Cobeta-adenosylcobamide 5'-phosphate => Phosphate + Coalpha-[alpha-(5-hydroxybenzimidazolyl)]-Cobeta-adenosylcobamide  (cytosol)
   Genes: KN046818_1_1159

Subsystem: 5-methoxybenzimidazolyl adenosylcobamide biosynthesis from adenosylcobinamide-GDP